One subsystem of Lactobacillus ruminis DSM 20403 = NBRC 102161 (Tjmoutinho/Lactobacillus), a genome-scale metabolic model of Ligilactobacillus ruminis DSM 20403 = NBRC 102161: 7 reactions and 8 genes.
The model file names no subsystems; reactions are grouped by the subsystem or pathway that their identifiers have in BiGG, VMH, KEGG or MetaCyc, so a group may be only a fragment of its pathway.

1. (R)-Lactate:ferricytochrome-c 2-oxidoreductase, EC 1.1.2.4
   2 Cytochrome c3+ + D-Lactate <=> Pyruvate + 2 H+ + 2 Cytochrome c2+  (cytosol)
   Genes: 1423798_._3_._peg_._660

2. (R)-Lactate:NAD+ oxidoreductase, EC 1.1.1.28
   NAD + D-Lactate <=> NADH + Pyruvate + H+  (cytosol)
   Genes: 1423798_._3_._peg_._660 or 1423798_._3_._peg_._660

3. (S)-Lactate:ferricytochrome-c 2-oxidoreductase, EC 1.1.2.3
   2 Cytochrome c3+ + L-Lactate <=> Pyruvate + 2 H+ + 2 Cytochrome c2+  (cytosol)
   Genes: 1423798_._3_._peg_._1131 or 1423798_._3_._peg_._234

4. Acetyl-CoA:formate C-acetyltransferase, EC 2.3.1.54
   Acetyl-CoA + Formate <=> CoA + Pyruvate  (cytosol)
   Genes: 1423798_._3_._peg_._1786 or 1423798_._3_._peg_._1785

5. oxaloacetate carboxy-lyase (pyruvate-forming), EC 1.1.1.38, 1.1.1.40, 4.1.1.112
   Oxaloacetate + H+ => CO2 + Pyruvate  (cytosol)
   Genes: 1423798_._3_._peg_._1360

6. Acetyl phosphate phosphohydrolase, EC 3.6.1.7
   H2O + Acetylphosphate => Phosphate + Acetate + H+  (cytosol)
   Genes: 1423798_._3_._peg_._68 or 1423798_._3_._peg_._891

7. 2-Oxopropanal:NADP+ oxidoreductase, EC 1.2.1.49
   H2O + NADP + 2-Oxopropanal => NADPH + Pyruvate + 2 H+  (cytosol)

Genes: 1423798_._3_._peg_._660, 1423798_._3_._peg_._1360, 1423798_._3_._peg_._1131, 1423798_._3_._peg_._234, 1423798_._3_._peg_._68, 1423798_._3_._peg_._891, 1423798_._3_._peg_._1786, 1423798_._3_._peg_._1785

Subsystem: Pyruvate metabolism